One subsystem of Model Exported from COBRA Toolbox (hongzhonglu/yeast_GEM_multi_omics_analysis), a genome-scale metabolic model of Saccharomyces cerevisiae S288C: 6 reactions and 5 genes.

- (R,R)-2,3-butanediol + NAD <=> (R)-acetoin + H+ + NADH in the cytoplasm. (R,R)-butanediol dehydrogenase, encoded by BDH1 [YAL060W].
- 2 acetaldehyde => (R)-acetoin in the cytoplasm. acetaldehyde condensation, encoded by PDC6 [YGR087C] or PDC1 [YLR044C] or PDC5 [YLR134W].
- H+ + NADH + diacetyl => (R)-acetoin + NAD in the cytoplasm. (R)-Acetoin:NAD+ oxidoreductase, encoded by BDH2 [YAL061W]. added after new annotation (PR #142) | rxnDirection curated (PR #227)
- NAD + (R)-acetoin <=> H+ + diacetyl + NADH in the cytoplasm. Probable diacetyl reductase [(R)-acetoin forming] 2 (EC 1.1.1.303), encoded by BDH2 [YAL061W]. added after new annotation (PR #142)
- ATP + CoA + acetoacetate => acetoacetyl-CoA + AMP + diphosphate in the cytoplasm. Acetoacetate:CoA ligase (AMP-forming), no gene assigned.
- NAD + meso-2,3-butanediol <=> H+ + NADH + acetoin in the cytoplasm. meso-2,3-butanediol dehydrogenase, encoded by BDH2 [YAL061W] or BDH1 [YAL060W]. New rxns from databases curation (PR #304)

Genes: BDH1, PDC6, PDC1, PDC5, BDH2

Subsystem: Butanoate metabolism